reduced_model_S40 (LewisLabUCSD/iCHO3K): BETA-ALANINE METABOLISM
Organism: an organism or community that the file does not name
10 reactions and 24 genes.

- h2o + NAD+ + 4-aminobutanal -> 2 H+ + NADH + 4-aminobutanoate in the mitochondrion. Aminobutyraldehyde dehydrogenase (mitochondrial) (EC 1.2.1.-, 1.2.1.19, 1.2.1.3), encoded by Aldh2.
- 2-oxoglutarate + beta-alanine <-> l-glutamate(1-) + malonate semialdehyde in the mitochondrion. 3-Aminopropanoate:2-oxoglutarate aminotransferase (m) (EC 2.6.1.19, 2.6.1.55), encoded by Abat.
- h2o + acryloyl-coa(4-) -> 3-hydroxypropionyl-coa in the mitochondrion. Propenoyl-CoA hydrolase (m) (EC 4.2.1.116, 4.2.1.17), encoded by Echs1 or (Hadha and Hadhb) or Auh or Ehhadh.
- h2o + 3-hydroxypropionyl-coa -> CoA + H+ + 3-hydroxypropanoate in the mitochondrion. 3-hydroxyisobutyryl-Coenzyme A hydrolase (mitochondrial) (EC 3.1.2.4), encoded by Hibch.
- h2o + o2 + spermidine -> hydrogen peroxide + 4-aminobutanal + 1 3 diaminopropane c3h12n2 in the cytosol. Spermidine:(acceptor) oxidoreductase, encoded by Smox.
- h2o + o2 + 1 3 diaminopropane c3h12n2 -> ammonium + hydrogen peroxide + beta-aminopropion aldehyde in the cytosol. 1,3-Diaminopropane:oxygen oxidoreductase (deaminating), encoded by Aoc3 or LOC100771382 or Aoc2 or LOC100763954.
- h2o + NAD+ + beta-aminopropion aldehyde -> 2 H+ + NADH + beta-alanine in the cytosol. beta-Aminopropion aldehyde:NAD+ oxidoreductase, encoded by LOC100757658 or Aldh7a1 or Aldh9a1 or Aldh1b1 or Aldh1a2 or LOC100761706.
- atp c10h12n5o13p3 + beta-alanine + l-histidine -> H+ + phosphate + adp c10h12n5o10p2 + l-carnosine in the cytosol. carnosine synthase, encoded by Carns1.
- h2o + l-carnosine -> beta-alanine + l-histidine in the cytosol. Nalpha-(beta-alanyl)-L-histidine hydrolase IR, encoded by Cndp1 or Cndp2.
- h2o + NAD+ + 4-aminobutanal -> 2 H+ + NADH + 4-aminobutanoate in the cytosol. Aminobutyraldehyde dehydrogenase (EC 1.2.1.-, 1.2.1.19, 1.2.1.3), encoded by Aldh9a1 or LOC100761706 or LOC100768367 or LOC100768654.